AGORA2 Streptococcus agalactiae str Gottschalk 1002A: Glutamate metabolism
Organism: Streptococcus agalactiae str Gottschalk 1002A
6 reactions and 6 genes.

1. glutamate racemase, EC 5.1.1.3
   D-Glutamate <=> L-glutamate  (cytosol)
   Genes: 1105236.3.1918.peg

2. L-Alanine Transaminase, EC 2.6.1.2
   2-Oxoglutarate + L-alanine <=> L-glutamate + Pyruvate  (cytosol)
   Genes: 1105236.3.1847.peg

3. ATP:L-glutamate 1-phosphotransferase
   ATP + L-glutamate + H+ <=> ADP + L-Glutamyl 1-phosphate  (cytosol)
   Genes: SAG0192_RS112325 or WP_001096752.1

4. Glutamine Synthetase, EC 6.3.1.2
   ATP + L-glutamate + Ammonium => ADP + L-glutamine + H+ + phosphate  (cytosol)
   Genes: 1105236.3.1757_18.peg

5. glutamate dehydrogenase (NADP), EC 1.4.1.4
   L-glutamate + H2O + NADP+ <=> 2-Oxoglutarate + H+ + NADPH + Ammonium  (cytosol)
   Genes: 1105236.3.1678_8.peg

6. 1-pyrroline-5-carboxylate dehydrogenase, EC 1.5.1.12
   1-Pyrroline-5-carboxylate + 2 H2O + NAD+ => L-glutamate + H+ + NADH  (cytosol)

Genes: 1105236.3.1847.peg, SAG0192_RS112325, WP_001096752.1, 1105236.3.1757_18.peg, 1105236.3.1678_8.peg, 1105236.3.1918.peg